Cardiolipin Biosynthesis CL(16:1(9Z)/16:1(9Z)/18:2(9Z,12Z)/22:6(4Z,7Z,10Z,13Z,16Z,19Z)) (SMP0093032, PW094053)

Organism: Rattus norvegicus
Category: Metabolite Pathway / Metabolic

Description
Cardiolipin (CL) is an important component of the inner mitochondrial membrane where it constitutes about 20% of the total lipid composition. It is essential for the optimal function of numerous enzymes that are involved in mitochondrial energy metabolism (Wikipedia). Cardiolipin biosynthesis occurs mainly in the mitochondria, but there also exists an alternative synthesis route for CDP-diacylglycerol that takes place in the endoplasmic reticulum. This second route may supplement this pathway. All membrane-localized enzymes are coloured dark green in the image. First, dihydroxyacetone phosphate (or glycerone phosphate) from glycolysis is used by the cytosolic enzyme glycerol-3-phosphate dehydrogenase [NAD(+)] to synthesize sn-glycerol 3-phosphate. Second, the mitochondrial outer membrane enzyme glycerol-3-phosphate acyltransferase esterifies an acyl-group to the sn-1 position of sn-glycerol 3-phosphate to form 1-acyl-sn-glycerol 3-phosphate (lysophosphatidic acid or LPA). Third, the enzyme 1-acyl-sn-glycerol-3-phosphate acyltransferase converts LPA into phosphatidic acid (PA or 1,2-diacyl-sn-glycerol 3-phosphate) by esterifying an acyl-group to the sn-2 position of the glycerol backbone. PA is then transferred to the inner mitochondrial membrane to continue cardiolipin synthesis. Fourth, magnesium-dependent phosphatidate cytidylyltransferase catalyzes the conversion of PA into CDP-diacylglycerol. Fifth, CDP-diacylglycerol--glycerol-3-phosphate 3-phosphatidyltransferase synthesizes phosphatidylglycerophosphate (PGP). Sixth, phosphatidylglycerophosphatase and protein-tyrosine phosphatase dephosphorylates PGP to form phosphatidylglycerol (PG). Last, cardiolipin synthase catalyzes the synthesis of cardiolipin by transferring a phosphatidyl group from a second CDP-diacylglycerol to PG. It requires a divalent metal cation cofactor.

Proteins
Phosphatidate cytidylyltransferase (Cds2, G3V8W2); Phosphatidylglycerophosphatase and protein-tyrosine phosphatase 1 (Ptpmt1, G3V7B6); CDP-diacylglycerol--glycerol-3-phosphate 3-phosphatidyltransferase (Pgs1, D4A5W8); Cardiolipin synthase (CMP-forming) (Crls1, Q5U2V5); Glycerol-3-phosphate dehydrogenase [NAD(+)] (Gpd1l, D3ZAP9); Glycerol-3-phosphate acyltransferase 2, mitochondrial (Gpat2, D3ZI76); 1-acylglycerol-3-phosphate O-acyltransferase 1

Metabolites
CDP-DG(16:1(9Z)/16:1(9Z)); CDP-DG(18:2(9Z,12Z)/22:6(4Z,7Z,10Z,13Z,16Z,19Z)); CL(16:1(9Z)/16:1(9Z)/18:2(9Z,12Z)/22:6(4Z,7Z,10Z,13Z,16Z,19Z)); Coenzyme A; Cytidine monophosphate; Cytidine triphosphate; Dihydroxyacetone phosphate; Glycerol 3-phosphate; Hydrogen Ion; LPA(16:1(9Z)/0:0); NAD; NADH; PA(16:1(9Z)/16:1(9Z)); PG(16:1(9Z)/16:1(9Z)); PGP(16:1(9Z)/16:1(9Z)); Palmitoleyl-CoA; Phosphate; Pyrophosphate; Water

Reactions and transport
1. NADH + Dihydroxyacetone phosphate + Hydrogen Ion => NAD + Glycerol 3-phosphate; enzyme: Glycerol-3-phosphate dehydrogenase [NAD(+)], cytoplasmic (Gpd1l)
2. Palmitoleyl-CoA + Glycerol 3-phosphate => Coenzyme A + LPA(16:1(9Z)/0:0); enzyme: Glycerol-3-phosphate acyltransferase 2, mitochondrial (Gpat2)
3. LPA(16:1(9Z)/0:0) + Palmitoleyl-CoA => Coenzyme A + PA(16:1(9Z)/16:1(9Z)); enzyme: 1-acylglycerol-3-phosphate O-acyltransferase 1
4. Transport: PA(16:1(9Z)/16:1(9Z)) [Mitochondrial Outer Membrane] => PA(16:1(9Z)/16:1(9Z)) [Mitochondrial Inner Membrane]
5. Cytidine triphosphate + PA(16:1(9Z)/16:1(9Z)) => CDP-DG(16:1(9Z)/16:1(9Z)) + Pyrophosphate; enzyme: Phosphatidate cytidylyltransferase (Cds2); EC 2.7.7.41
6. CDP-DG(16:1(9Z)/16:1(9Z)) + Glycerol 3-phosphate => Cytidine monophosphate + PGP(16:1(9Z)/16:1(9Z)); enzyme: CDP-diacylglycerol--glycerol-3-phosphate 3-phosphatidyltransferase (Pgs1); EC 2.7.8.5
7. PGP(16:1(9Z)/16:1(9Z)) + Water => PG(16:1(9Z)/16:1(9Z)) + Phosphate; enzyme: Phosphatidylglycerophosphatase and protein-tyrosine phosphatase 1 (Ptpmt1)
8. CDP-DG(18:2(9Z,12Z)/22:6(4Z,7Z,10Z,13Z,16Z,19Z)) + PG(16:1(9Z)/16:1(9Z)) => Cytidine monophosphate + CL(16:1(9Z)/16:1(9Z)/18:2(9Z,12Z)/22:6(4Z,7Z,10Z,13Z,16Z,19Z)); enzyme: Cardiolipin synthase (CMP-forming) (Crls1)

Linked pathways
Glycolysis via Dihydroxyacetone phosphate

References
PMID 15057822, PMID 22673903, PMID 15489334, PMID 15632090